One subsystem of KpSC_pan-metabolic_model_v1 (kelwyres/KpSC-pan-metabolic-model), a genome-scale metabolic model of Klebsiella pneumoniae subsp. pneumoniae MGH 78578: 227 reactions and 22 genes (part 1 of 2).
The model file names no subsystems; reactions are grouped by the subsystem or pathway that their identifiers have in BiGG, VMH, KEGG or MetaCyc, so a group may be only a fragment of its pathway.

1. Apolipoprotein N-acyltransferase (phosphatidylethanolamine, periplasm)
   Applipoprotein + Phosphatidylethanolamine (dihexadecanoyl, n-C16:0) -> 2-Acyl-sn-glycero-3-phosphoethanolamine (n-C16:0) + Lipoprotein  (periplasm)
   Genes: lpp and lnt

2. Aldose reductase (acetol)
   Acetol cytosol + H+ + NADH -> (R)-Propane-1,2-diol + NAD+  (cytosol)
   Genes: gldA

3. Glycerophosphodiester phosphodiesterase (Glycerophosphocholine), EC 3.1.4.2, 3.1.4.46
   Sn-Glycero-3-phosphocholine + H2O -> Choline C5H14NO + Glycerol 3-phosphate + H+  (cytosol)
   Genes: ugpQ

4. Glycerol-3-phosphate acyltransferase (C12:0), EC 2.3.1.15
   Dodecanoyl-ACP (n-C12:0ACP) + Glycerol 3-phosphate -> 1-dodecanoyl-sn-glycerol 3-phosphate + Acyl carrier protein  (cytosol)
   Genes: plsB

5. 1-tetradecanoyl-sn-glycerol 3-phosphate O-acyltransferase (n-C12:0), EC 2.3.1.51
   1-dodecanoyl-sn-glycerol 3-phosphate + Dodecanoyl-ACP (n-C12:0ACP) -> Acyl carrier protein + 1,2-didodecanoyl-sn-glycerol 3-phosphate  (cytosol)
   Genes: plsC

6. CDP-diacylglycerol synthetase (n-C12:0), EC 2.7.7.41
   CTP C9H12N3O14P3 + H+ + 1,2-didodecanoyl-sn-glycerol 3-phosphate -> CDP-1,2-didodecanoylglycerol + Diphosphate  (cytosol)
   Genes: cdsA

7. CDP-Diacylglycerol pyrophostatase (n-C12:0), EC 3.6.1.26
   CDP-1,2-didodecanoylglycerol + H2O -> CMP C9H12N3O8P + 2 H+ + 1,2-didodecanoyl-sn-glycerol 3-phosphate  (cytosol)
   Genes: cdh

8. Phosphatidate phosphatase (n-C12:0)
   H2O + 1,2-didodecanoyl-sn-glycerol 3-phosphate -> 1,2-Diacyl-sn-glycerol (didodecanoyl, n-C12:0) + Phosphate  (cytosol)
   Genes: pgpB

9. Diacylglycerol kinase (n-C12:0)
   1,2-Diacyl-sn-glycerol (didodecanoyl, n-C12:0) + ATP C10H12N5O13P3 -> ADP C10H12N5O10P2 + H+ + 1,2-didodecanoyl-sn-glycerol 3-phosphate  (cytosol)
   Genes: dgkA

10. Phosphatidylglycerol synthase (n-C12:0), EC 2.7.8.5
   CDP-1,2-didodecanoylglycerol + Glycerol 3-phosphate -> CMP C9H12N3O8P + H+ + Phosphatidylglycerophosphate (didodecanoyl, n-C12:0)  (cytosol)
   Genes: pgsA

11. Phosphatidylglycerol phosphate phosphatase (n-C14:0), EC 3.1.3.27
   H2O + Phosphatidylglycerophosphate (didodecanoyl, n-C12:0) -> Phosphatidylglycerol (didodecanoyl, n-C12:0) + Phosphate  (cytosol)
   Genes: pgpA or pgpB

12. Lysophospholipase L2 (acyltransferase, 2-acyl-glycerophosphoethanolamine, n-C12:0)
   2-Acyl-sn-glycero-3-phosphoethanolamine (n-C12:0) + Phosphatidylglycerol (didodecanoyl, n-C12:0) -> Acyl phosphatidylglycerol (n-C12:0) + Sn-Glycero-3-phosphoethanolamine  (cytosol)
   Genes: pldB

13. Glycerophosphodiester phosphodiesterase (Glycerophosphoethanolamine), EC 3.1.4.2, 3.1.4.46
   Sn-Glycero-3-phosphoethanolamine + H2O -> Ethanolamine + Glycerol 3-phosphate + H+  (cytosol)
   Genes: ugpQ

14. Glycerol-3-phosphate acyltransferase (C14:0), EC 2.3.1.15
   Glycerol 3-phosphate + Myristoyl-ACP (n-C14:0ACP) -> 1-tetradecanoyl-sn-glycerol 3-phosphate + Acyl carrier protein  (cytosol)
   Genes: plsB

15. 1-tetradecanoyl-sn-glycerol 3-phosphate O-acyltransferase (n-C14:0), EC 2.3.1.51
   1-tetradecanoyl-sn-glycerol 3-phosphate + Myristoyl-ACP (n-C14:0ACP) -> Acyl carrier protein + 1,2-ditetradecanoyl-sn-glycerol 3-phosphate  (cytosol)
   Genes: plsC

16. CDP-diacylglycerol synthetase (n-C14:0), EC 2.7.7.41
   CTP C9H12N3O14P3 + H+ + 1,2-ditetradecanoyl-sn-glycerol 3-phosphate -> CDP-1,2-ditetradecanoylglycerol + Diphosphate  (cytosol)
   Genes: cdsA

17. CDP-Diacylglycerol pyrophostatase (n-C14:0), EC 3.6.1.26
   CDP-1,2-ditetradecanoylglycerol + H2O -> CMP C9H12N3O8P + 2 H+ + 1,2-ditetradecanoyl-sn-glycerol 3-phosphate  (cytosol)
   Genes: cdh

18. Phosphatidate phosphatase (n-C14:0)
   H2O + 1,2-ditetradecanoyl-sn-glycerol 3-phosphate -> 1,2-Diacyl-sn-glycerol (ditetradecanoyl, n-C14:0) + Phosphate  (cytosol)
   Genes: pgpB

19. Diacylglycerol kinase (n-C14:0)
   1,2-Diacyl-sn-glycerol (ditetradecanoyl, n-C14:0) + ATP C10H12N5O13P3 -> ADP C10H12N5O10P2 + H+ + 1,2-ditetradecanoyl-sn-glycerol 3-phosphate  (cytosol)
   Genes: dgkA

20. Phosphatidylglycerol synthase (n-C14:0)
   CDP-1,2-ditetradecanoylglycerol + Glycerol 3-phosphate -> CMP C9H12N3O8P + H+ + Phosphatidylglycerophosphate (ditetradecanoyl, n-C14:0)  (cytosol)
   Genes: pgsA

21. Phosphatidylglycerol phosphate phosphatase (n-C14:0)
   H2O + Phosphatidylglycerophosphate (ditetradecanoyl, n-C14:0) -> Phosphatidylglycerol (ditetradecanoyl, n-C14:0) + Phosphate  (cytosol)
   Genes: pgpA or pgpB

22. Lysophospholipase L2 (acyltransferase, 2-acyl-glycerophosphoethanolamine, n-C14:0)
   2-Acyl-sn-glycero-3-phosphoethanolamine (n-C14:0) + Phosphatidylglycerol (ditetradecanoyl, n-C14:0) -> Acyl phosphatidylglycerol (n-C14:0) + Sn-Glycero-3-phosphoethanolamine  (cytosol)
   Genes: pldB

23. Lysophospholipase L2 (acyltransferase, 2-acyl-glycerophosphoglycerol, n-C14:0)
   2-Acyl-sn-glycero-3-phosphoglycerol (n-C14:0) + Phosphatidylglycerol (ditetradecanoyl, n-C14:0) -> Acyl phosphatidylglycerol (n-C14:0) + Glycerophosphoglycerol  (cytosol)
   Genes: pldB

24. Glycerophosphodiester phosphodiesterase (Glycerophosphoglycerol), EC 3.1.4.46
   Glycerophosphoglycerol + H2O -> Glycerol 3-phosphate + Glycerol + H+  (cytosol)
   Genes: ugpQ

25. Glycerol-3-phosphate acyltransferase (C14:1), EC 2.3.1.15
   Glycerol 3-phosphate + Cis-tetradec-7-enoyl-[acyl-carrier protein] (n-C14:1) -> 1-tetradec-7-enoyl-sn-glycerol 3-phosphate + Acyl carrier protein  (cytosol)
   Genes: plsB

26. 1-tetradec-7-enoyl-sn-glycerol 3-phosphate O-acyltransferase (n-C14:1), EC 2.3.1.51
   1-tetradec-7-enoyl-sn-glycerol 3-phosphate + Cis-tetradec-7-enoyl-[acyl-carrier protein] (n-C14:1) -> Acyl carrier protein + 1,2-ditetradec-7-enoyl-sn-glycerol 3-phosphate  (cytosol)
   Genes: plsC

27. CDP-diacylglycerol synthetase (n-C14:1), EC 2.7.7.41
   CTP C9H12N3O14P3 + H+ + 1,2-ditetradec-7-enoyl-sn-glycerol 3-phosphate -> CDP-1,2-ditetradec-7-enoylglycerol + Diphosphate  (cytosol)
   Genes: cdsA

28. CDP-Diacylglycerol pyrophostatase (n-C14:1), EC 3.6.1.26
   CDP-1,2-ditetradec-7-enoylglycerol + H2O -> CMP C9H12N3O8P + 2 H+ + 1,2-ditetradec-7-enoyl-sn-glycerol 3-phosphate  (cytosol)
   Genes: cdh

29. Phosphatidate phosphatase (n-C14:1)
   H2O + 1,2-ditetradec-7-enoyl-sn-glycerol 3-phosphate -> 1,2-Diacyl-sn-glycerol (ditetradec-7-enoyl, n-C14:1) + Phosphate  (cytosol)
   Genes: pgpB

30. Diacylglycerol kinase (n-C14:1)
   1,2-Diacyl-sn-glycerol (ditetradec-7-enoyl, n-C14:1) + ATP C10H12N5O13P3 -> ADP C10H12N5O10P2 + H+ + 1,2-ditetradec-7-enoyl-sn-glycerol 3-phosphate  (cytosol)
   Genes: dgkA

31. Phosphatidylglycerol synthase (n-C14:1)
   CDP-1,2-ditetradec-7-enoylglycerol + Glycerol 3-phosphate -> CMP C9H12N3O8P + H+ + Phosphatidylglycerophosphate (ditetradec-7-enoyl, n-C14:1)  (cytosol)
   Genes: pgsA

32. Phosphatidylglycerol phosphate phosphatase (n-C14:1)
   H2O + Phosphatidylglycerophosphate (ditetradec-7-enoyl, n-C14:1) -> Phosphatidylglycerol (ditetradec-7-enoyl, n-C14:1) + Phosphate  (cytosol)
   Genes: pgpA or pgpB

33. Lysophospholipase L2 (acyltransferase, 2-acyl-glycerophosphoethanolamine, n-C14:1)
   2-Acyl-sn-glycero-3-phosphoethanolamine (n-C14:1) + Phosphatidylglycerol (ditetradec-7-enoyl, n-C14:1) -> Acyl phosphatidylglycerol (n-C14:1) + Sn-Glycero-3-phosphoethanolamine  (cytosol)
   Genes: pldB

34. Lysophospholipase L2 (acyltransferase, 2-acyl-glycerophosphoglycerol, n-C14:1)
   2-Acyl-sn-glycero-3-phosphoglycerol (n-C14:1) + Phosphatidylglycerol (ditetradec-7-enoyl, n-C14:1) -> Acyl phosphatidylglycerol (n-C14:1) + Glycerophosphoglycerol  (cytosol)
   Genes: pldB

35. Phosphatidylserine syntase (n-C14:1)
   CDP-1,2-ditetradec-7-enoylglycerol + L-Serine -> CMP C9H12N3O8P + H+ + Phosphatidylserine (ditetradec-7-enoyl, n-C14:1)  (cytosol)
   Genes: pssA

36. Phosphatidylserine decarboxylase (n-C14:1)
   H+ + Phosphatidylserine (ditetradec-7-enoyl, n-C14:1) -> CO2 + Phosphatidylethanolamine (ditetradec-7-enoyl, n-C14:1)  (cytosol)
   Genes: psd

37. Glycerol-3-phosphate acyltransferase (C16:0), EC 2.3.1.15
   Glycerol 3-phosphate + Palmitoyl-ACP (n-C16:0ACP) -> 1-hexadecanoyl-sn-glycerol 3-phosphate + Acyl carrier protein  (cytosol)
   Genes: plsB

38. 1-hexadecanoyl-sn-glycerol 3-phosphate O-acyltransferase (n-C16:0), EC 2.3.1.51
   1-hexadecanoyl-sn-glycerol 3-phosphate + Palmitoyl-ACP (n-C16:0ACP) -> Acyl carrier protein + 1,2-dihexadecanoyl-sn-glycerol 3-phosphate  (cytosol)
   Genes: plsC

39. CDP-diacylglycerol synthetase (n-C16:0), EC 2.7.7.41
   CTP C9H12N3O14P3 + H+ + 1,2-dihexadecanoyl-sn-glycerol 3-phosphate -> CDP-1,2-dihexadecanoylglycerol + Diphosphate  (cytosol)
   Genes: cdsA

40. CDP-Diacylglycerol pyrophostatase (n-C16:0), EC 3.6.1.26
   CDP-1,2-dihexadecanoylglycerol + H2O -> CMP C9H12N3O8P + 2 H+ + 1,2-dihexadecanoyl-sn-glycerol 3-phosphate  (cytosol)
   Genes: cdh

41. Phosphatidate phosphatase (n-C16:0), EC 3.1.3.4
   H2O + 1,2-dihexadecanoyl-sn-glycerol 3-phosphate -> 1,2-Diacyl-sn-glycerol (dihexadecanoyl, n-C16:0) + Phosphate  (cytosol)
   Genes: pgpB

42. Diacylglycerol kinase (n-C16:0), EC 2.7.1.107
   1,2-Diacyl-sn-glycerol (dihexadecanoyl, n-C16:0) + ATP C10H12N5O13P3 -> ADP C10H12N5O10P2 + H+ + 1,2-dihexadecanoyl-sn-glycerol 3-phosphate  (cytosol)
   Genes: dgkA

43. Phosphatidylglycerol synthase (n-C16:0), EC 2.7.8.5
   CDP-1,2-dihexadecanoylglycerol + Glycerol 3-phosphate -> CMP C9H12N3O8P + H+ + Phosphatidylglycerophosphate (dihexadecanoyl, n-C16:0)  (cytosol)
   Genes: pgsA

44. Phosphatidylglycerol phosphate phosphatase (n-C16:0), EC 3.1.3.27
   H2O + Phosphatidylglycerophosphate (dihexadecanoyl, n-C16:0) -> Phosphatidylglycerol (dihexadecanoyl, n-C16:0) + Phosphate  (cytosol)
   Genes: pgpB or pgpA

45. Lysophospholipase L2 (acyltransferase, 2-acyl-glycerophosphoethanolamine, n-C16:0)
   2-Acyl-sn-glycero-3-phosphoethanolamine (n-C16:0) + Phosphatidylglycerol (dihexadecanoyl, n-C16:0) -> Acyl phosphatidylglycerol (n-C16:0) + Sn-Glycero-3-phosphoethanolamine  (cytosol)
   Genes: pldB

46. Lysophospholipase L2 (acyltransferase, 2-acyl-glycerophosphoglycerol, n-C16:0)
   2-Acyl-sn-glycero-3-phosphoglycerol (n-C16:0) + Phosphatidylglycerol (dihexadecanoyl, n-C16:0) -> Acyl phosphatidylglycerol (n-C16:0) + Glycerophosphoglycerol  (cytosol)
   Genes: pldB

47. Phosphatidylserine syntase (n-C16:0), EC 2.7.8.8
   CDP-1,2-dihexadecanoylglycerol + L-Serine -> CMP C9H12N3O8P + H+ + Phosphatidylserine (dihexadecanoyl, n-C16:0)  (cytosol)
   Genes: pssA

48. Phosphatidylserine decarboxylase (n-C16:0), EC 4.1.1.65
   H+ + Phosphatidylserine (dihexadecanoyl, n-C16:0) -> CO2 + Phosphatidylethanolamine (dihexadecanoyl, n-C16:0)  (cytosol)
   Genes: psd

49. Glycerol-3-phosphate acyltransferase (C16:1), EC 2.3.1.15
   Glycerol 3-phosphate + Cis-hexadec-9-enoyl-[acyl-carrier protein] (n-C16:1) -> 1-hexadec-9-enoyl-sn-glycerol 3-phosphate + Acyl carrier protein  (cytosol)
   Genes: plsB

50. 1-hexadec-7-enoyl-sn-glycerol 3-phosphate O-acyltransferase (n-C16:1), EC 2.3.1.51
   1-hexadec-9-enoyl-sn-glycerol 3-phosphate + Cis-hexadec-9-enoyl-[acyl-carrier protein] (n-C16:1) -> Acyl carrier protein + 1,2-dihexadec-9-enoyl-sn-glycerol 3-phosphate  (cytosol)
   Genes: plsC

51. CDP-diacylglycerol synthetase (n-C16:1), EC 2.7.7.41
   CTP C9H12N3O14P3 + H+ + 1,2-dihexadec-9-enoyl-sn-glycerol 3-phosphate -> CDP-1,2-dihexadec-9-enoylglycerol + Diphosphate  (cytosol)
   Genes: cdsA

52. CDP-Diacylglycerol pyrophostatase (n-C16:1), EC 3.6.1.26
   CDP-1,2-dihexadec-9-enoylglycerol + H2O -> CMP C9H12N3O8P + 2 H+ + 1,2-dihexadec-9-enoyl-sn-glycerol 3-phosphate  (cytosol)
   Genes: cdh

53. Phosphatidate phosphatase (n-C16:1)
   H2O + 1,2-dihexadec-9-enoyl-sn-glycerol 3-phosphate -> 1,2-Diacyl-sn-glycerol (dihexadec-9-enoyl, n-C16:1) + Phosphate  (cytosol)
   Genes: pgpB

54. Diacylglycerol kinase (n-C16:1)
   1,2-Diacyl-sn-glycerol (dihexadec-9-enoyl, n-C16:1) + ATP C10H12N5O13P3 -> ADP C10H12N5O10P2 + H+ + 1,2-dihexadec-9-enoyl-sn-glycerol 3-phosphate  (cytosol)
   Genes: dgkA

55. Phosphatidylglycerol synthase (n-C16:1), EC 2.7.8.5
   CDP-1,2-dihexadec-9-enoylglycerol + Glycerol 3-phosphate -> CMP C9H12N3O8P + H+ + Phosphatidylglycerophosphate (dihexadec-9-enoyl, n-C16:1)  (cytosol)
   Genes: pgsA

56. Phosphatidylglycerol phosphate phosphatase (n-C16:1), EC 3.1.3.27
   H2O + Phosphatidylglycerophosphate (dihexadec-9-enoyl, n-C16:1) -> Phosphatidylglycerol (dihexadec-9-enoyl, n-C16:1) + Phosphate  (cytosol)
   Genes: pgpB or pgpA

57. Cyclopropane fatty acid synthase (Phosphatidylglycerol, n-C16:0), EC 2.1.1.79
   2 S-Adenosyl-L-methionine + Phosphatidylglycerol (dihexadec-9-enoyl, n-C16:1) -> 2 S-Adenosyl-L-homocysteine + Cyclopropane phosphatidylglycerol (dihexadec-9,10-cyclo-anoyl, n-C16:0 cyclo) + 2 H+  (cytosol)
   Genes: cfa

58. Lysophospholipase L2 (acyltransferase, 2-acyl-glycerophosphoethanolamine, n-C16:1)
   2-Acyl-sn-glycero-3-phosphoethanolamine (n-C16:1) + Phosphatidylglycerol (dihexadec-9-enoyl, n-C16:1) -> Acyl phosphatidylglycerol (n-C16:1) + Sn-Glycero-3-phosphoethanolamine  (cytosol)
   Genes: pldB

59. Lysophospholipase L2 (acyltransferase, 2-acyl-glycerophosphoglycerol, n-C16:1)
   2-Acyl-sn-glycero-3-phosphoglycerol (n-C16:1) + Phosphatidylglycerol (dihexadec-9-enoyl, n-C16:1) -> Acyl phosphatidylglycerol (n-C16:1) + Glycerophosphoglycerol  (cytosol)
   Genes: pldB

60. Phosphatidylserine syntase (n-C16:1), EC 2.7.8.8
   CDP-1,2-dihexadec-9-enoylglycerol + L-Serine -> CMP C9H12N3O8P + H+ + Phosphatidylserine (dihexadec-9-enoyl, n-C16:1)  (cytosol)
   Genes: pssA

61. Phosphatidylserine decarboxylase (n-C16:1), EC 4.1.1.65
   H+ + Phosphatidylserine (dihexadec-9-enoyl, n-C16:1) -> CO2 + Phosphatidylethanolamine (dihexadec-9enoyl, n-C16:1)  (cytosol)
   Genes: psd

62. Cyclopropane fatty acid synthase (Phosphatidylethanolamine, n-C16:0), EC 2.1.1.79
   2 S-Adenosyl-L-methionine + Phosphatidylethanolamine (dihexadec-9enoyl, n-C16:1) -> 2 S-Adenosyl-L-homocysteine + Cyclopropane phosphatidylethanolamine (dihexadec-9,10-cyclo-anoyl, n-C16:0 cyclo) + 2 H+  (cytosol)
   Genes: cfa

63. Glycerol-3-phosphate acyltransferase (C18:0), EC 2.3.1.15
   Glycerol 3-phosphate + Octadecanoyl-ACP (n-C18:0ACP) -> 1-octadecanoyl-sn-glycerol 3-phosphate + Acyl carrier protein  (cytosol)
   Genes: plsB

64. 1-octadecanoyl-sn-glycerol 3-phosphate O-acyltransferase (n-C18:0), EC 2.3.1.51
   1-octadecanoyl-sn-glycerol 3-phosphate + Octadecanoyl-ACP (n-C18:0ACP) -> Acyl carrier protein + 1,2-dioctadecanoyl-sn-glycerol 3-phosphate  (cytosol)
   Genes: plsC

65. CDP-diacylglycerol synthetase (n-C18:0), EC 2.7.7.41
   CTP C9H12N3O14P3 + H+ + 1,2-dioctadecanoyl-sn-glycerol 3-phosphate -> CDP-1,2-dioctadecanoylglycerol + Diphosphate  (cytosol)
   Genes: cdsA

66. CDP-Diacylglycerol pyrophostatase (n-C18:0), EC 3.6.1.26
   CDP-1,2-dioctadecanoylglycerol + H2O -> CMP C9H12N3O8P + 2 H+ + 1,2-dioctadecanoyl-sn-glycerol 3-phosphate  (cytosol)
   Genes: cdh

67. Phosphatidate phosphatase (n-C18:0)
   H2O + 1,2-dioctadecanoyl-sn-glycerol 3-phosphate -> 1,2-Diacyl-sn-glycerol (dioctadecanoyl, n-C18:0) + Phosphate  (cytosol)
   Genes: pgpB

68. Diacylglycerol kinase (n-C18:0)
   1,2-Diacyl-sn-glycerol (dioctadecanoyl, n-C18:0) + ATP C10H12N5O13P3 -> ADP C10H12N5O10P2 + H+ + 1,2-dioctadecanoyl-sn-glycerol 3-phosphate  (cytosol)
   Genes: dgkA

69. Phosphatidylglycerol synthase (n-C18:0), EC 2.7.8.5
   CDP-1,2-dioctadecanoylglycerol + Glycerol 3-phosphate -> CMP C9H12N3O8P + H+ + Phosphatidylglycerophosphate (dioctadecanoyl, n-C18:0)  (cytosol)
   Genes: pgsA

70. Phosphatidylglycerol phosphate phosphatase (n-C18:0), EC 3.1.3.27
   H2O + Phosphatidylglycerophosphate (dioctadecanoyl, n-C18:0) -> Phosphatidylglycerol (dioctadecanoyl, n-C18:0) + Phosphate  (cytosol)
   Genes: pgpA or pgpB

71. Lysophospholipase L2 (acyltransferase, 2-acyl-glycerophosphoethanolamine, n-C18:0)
   2-Acyl-sn-glycero-3-phosphoethanolamine (n-C18:0) + Phosphatidylglycerol (dioctadecanoyl, n-C18:0) -> Acyl phosphatidylglycerol (n-C18:0) + Sn-Glycero-3-phosphoethanolamine  (cytosol)
   Genes: pldB

72. Lysophospholipase L2 (acyltransferase, 2-acyl-glycerophosphoglycerol, n-C18:0)
   2-Acyl-sn-glycero-3-phosphoglycerol (n-C18:0) + Phosphatidylglycerol (dioctadecanoyl, n-C18:0) -> Acyl phosphatidylglycerol (n-C18:0) + Glycerophosphoglycerol  (cytosol)
   Genes: pldB

73. Phosphatidylserine syntase (n-C18:0), EC 2.7.8.8
   CDP-1,2-dioctadecanoylglycerol + L-Serine -> CMP C9H12N3O8P + H+ + Phosphatidylserine (dioctadecanoyl, n-C18:0)  (cytosol)
   Genes: pssA

74. Phosphatidylserine decarboxylase (n-C18:0), EC 4.1.1.65
   H+ + Phosphatidylserine (dioctadecanoyl, n-C18:0) -> CO2 + Phosphatidylethanolamine (dioctadecanoyl, n-C18:0)  (cytosol)
   Genes: psd

75. Glycerol-3-phosphate acyltransferase (C18:1), EC 2.3.1.15
   Glycerol 3-phosphate + Cis-octadec-11-enoyl-[acyl-carrier protein] (n-C18:1) -> 1-octadec-11-enoyl-sn-glycerol 3-phosphate + Acyl carrier protein  (cytosol)
   Genes: plsB

76. 1-octadec-7-enoyl-sn-glycerol 3-phosphate O-acyltransferase (n-C18:1), EC 2.3.1.51
   1-octadec-11-enoyl-sn-glycerol 3-phosphate + Cis-octadec-11-enoyl-[acyl-carrier protein] (n-C18:1) -> Acyl carrier protein + 1,2-dioctadec-11-enoyl-sn-glycerol 3-phosphate  (cytosol)
   Genes: plsC

77. CDP-diacylglycerol synthetase (n-C18:1), EC 2.7.7.41
   CTP C9H12N3O14P3 + H+ + 1,2-dioctadec-11-enoyl-sn-glycerol 3-phosphate -> CDP-1,2-dioctadec-11-enoylglycerol + Diphosphate  (cytosol)
   Genes: cdsA

78. CDP-Diacylglycerol pyrophostatase (n-C18:1), EC 3.6.1.26
   CDP-1,2-dioctadec-11-enoylglycerol + H2O -> CMP C9H12N3O8P + 2 H+ + 1,2-dioctadec-11-enoyl-sn-glycerol 3-phosphate  (cytosol)
   Genes: cdh

79. Phosphatidate phosphatase (n-C18:1)
   H2O + 1,2-dioctadec-11-enoyl-sn-glycerol 3-phosphate -> 1,2-Diacyl-sn-glycerol (dioctadec-11-enoyl, n-C18:1) + Phosphate  (cytosol)
   Genes: pgpB

80. Diacylglycerol kinase (n-C18:1)
   1,2-Diacyl-sn-glycerol (dioctadec-11-enoyl, n-C18:1) + ATP C10H12N5O13P3 -> ADP C10H12N5O10P2 + H+ + 1,2-dioctadec-11-enoyl-sn-glycerol 3-phosphate  (cytosol)
   Genes: dgkA

81. Phosphatidylglycerol synthase (n-C18:1), EC 2.7.8.5
   CDP-1,2-dioctadec-11-enoylglycerol + Glycerol 3-phosphate -> CMP C9H12N3O8P + H+ + Phosphatidylglycerophosphate (dioctadec-11-enoyl, n-C18:1)  (cytosol)
   Genes: pgsA

82. Phosphatidylglycerol phosphate phosphatase (n-C18:1), EC 3.1.3.27
   H2O + Phosphatidylglycerophosphate (dioctadec-11-enoyl, n-C18:1) -> Phosphatidylglycerol (dioctadec-11-enoyl, n-C18:1) + Phosphate  (cytosol)
   Genes: pgpB or pgpA

83. Cyclopropane fatty acid synthase (Phosphatidylglycerol, n-C18:0), EC 2.1.1.79
   2 S-Adenosyl-L-methionine + Phosphatidylglycerol (dioctadec-11-enoyl, n-C18:1) -> 2 S-Adenosyl-L-homocysteine + Cyclopropane phosphatidylglycerol (dioctadec-11,12-cyclo-anoyl, n-C18:0 cyclo) + 2 H+  (cytosol)
   Genes: cfa

84. Lysophospholipase L2 (acyltransferase, 2-acyl-glycerophosphoethanolamine, n-C18:1)
   2-Acyl-sn-glycero-3-phosphoethanolamine (n-C18:1) + Phosphatidylglycerol (dioctadec-11-enoyl, n-C18:1) -> Acyl phosphatidylglycerol (n-C18:1) + Sn-Glycero-3-phosphoethanolamine  (cytosol)
   Genes: pldB

85. Lysophospholipase L2 (acyltransferase, 2-acyl-glycerophosphoglycerol, n-C18:1)
   2-Acyl-sn-glycero-3-phosphoglycerol (n-C18:1) + Phosphatidylglycerol (dioctadec-11-enoyl, n-C18:1) -> Acyl phosphatidylglycerol (n-C18:1) + Glycerophosphoglycerol  (cytosol)
   Genes: pldB

86. Phosphatidylserine syntase (n-C18:1), EC 2.7.8.8
   CDP-1,2-dioctadec-11-enoylglycerol + L-Serine -> CMP C9H12N3O8P + H+ + Phosphatidylserine (dioctadec-11-enoyl, n-C18:1)  (cytosol)
   Genes: pssA

87. Phosphatidylserine decarboxylase (n-C18:1), EC 4.1.1.65
   H+ + Phosphatidylserine (dioctadec-11-enoyl, n-C18:1) -> CO2 + Phosphatidylethanolamine (dioctadec-11-enoyl, n-C18:1)  (cytosol)
   Genes: psd

88. Cyclopropane fatty acid synthase (Phosphatidylethanolamine, n-C18:0), EC 2.1.1.79
   2 S-Adenosyl-L-methionine + Phosphatidylethanolamine (dioctadec-11-enoyl, n-C18:1) -> 2 S-Adenosyl-L-homocysteine + Cyclopropane phosphatidylethanolamine (dioctadec-11,12-cyclo-anoyl, n-C18:0 cyclo) + 2 H+  (cytosol)
   Genes: cfa

89. Phosphatidylserine syntase (n-C14:0)
   CDP-1,2-ditetradecanoylglycerol + L-Serine -> CMP C9H12N3O8P + H+ + Phosphatidylserine (ditetradecanoyl, n-C14:0)  (cytosol)
   Genes: pssA

90. Phosphatidylserine decarboxylase (n-C14:0)
   H+ + Phosphatidylserine (ditetradecanoyl, n-C14:0) -> CO2 + Phosphatidylethanolamine (ditetradecanoyl, n-C14:0)  (cytosol)
   Genes: psd

91. Lysophospholipase L2 (acyltransferase, 2-acyl-glycerophosphoglycerol, n-C12:0)
   2-Acyl-sn-glycero-3-phosphoglycerol (n-C12:0) + Phosphatidylglycerol (didodecanoyl, n-C12:0) -> Acyl phosphatidylglycerol (n-C12:0) + Glycerophosphoglycerol  (cytosol)
   Genes: pldB

92. Phosphatidylserine syntase (n-C12:0), EC 2.7.8.8
   CDP-1,2-didodecanoylglycerol + L-Serine -> CMP C9H12N3O8P + H+ + Phosphatidylserine (didodecanoyl, n-C12:0)  (cytosol)
   Genes: pssA

93. Phosphatidylserine decarboxylase (n-C12:0), EC 4.1.1.65
   H+ + Phosphatidylserine (didodecanoyl, n-C12:0) -> CO2 + Phosphatidylethanolamine (didodecanoyl, n-C12:0)  (cytosol)
   Genes: psd

94. Glycerophosphodiester phosphodiesterase (Glycerophosphocholine), EC 3.1.4.2, 3.1.4.46
   Sn-Glycero-3-phosphocholine + H2O -> Choline C5H14NO + Glycerol 3-phosphate + H+  (periplasm)
   Genes: glpQ

95. Glycerophosphodiester phosphodiesterase (Glycerophosphoserine), EC 3.1.4.46
   Glycerophosphoserine + H2O -> Glycerol 3-phosphate + H+ + L-Serine  (cytosol)
   Genes: ugpQ

96. Glycerophosphodiester phosphodiesterase (Glycerophosphoserine), EC 3.1.4.46
   Glycerophosphoserine + H2O -> Glycerol 3-phosphate + H+ + L-Serine  (periplasm)
   Genes: glpQ

97. Glycerophosphodiester phosphodiesterase (Glycerophosphoinositol), EC 3.1.4.44
   Sn-Glycero-3-phospho-1-inositol + H2O -> Glycerol 3-phosphate + H+ + Myo-Inositol  (cytosol)
   Genes: ugpQ

98. Glycerophosphodiester phosphodiesterase (Glycerophosphoinositol), EC 3.1.4.44
   Sn-Glycero-3-phospho-1-inositol + H2O -> Glycerol 3-phosphate + H+ + Myo-Inositol  (periplasm)
   Genes: glpQ

99. Lysophospholipase L2 (2-acylglycerophosphotidate, n-C12:0), EC 3.1.1.5
   2-dodecanoyl-sn-glycerol 3-phosphate + H2O -> Dodecanoate (n-C12:0) + Glycerol 3-phosphate + 2 H+  (cytosol)
   Genes: pldB

100. 2-acyl-glycerophospho-ethanolamine acyltransferase (n-C12:0)
   2-Acyl-sn-glycero-3-phosphoethanolamine (n-C12:0) + ATP C10H12N5O13P3 + Dodecanoate (n-C12:0) -> AMP C10H12N5O7P + Phosphatidylethanolamine (didodecanoyl, n-C12:0) + Diphosphate  (cytosol)
   Genes: aas

101. 2-acyl-glycerophospho-glycerol acyltransferase (n-C12:0)
   2-Acyl-sn-glycero-3-phosphoglycerol (n-C12:0) + ATP C10H12N5O13P3 + Dodecanoate (n-C12:0) -> AMP C10H12N5O7P + Phosphatidylglycerol (didodecanoyl, n-C12:0) + Diphosphate  (cytosol)
   Genes: aas

102. Lysophospholipase L2 (2-acylglycerophosphotidate, n-C14:0), EC 3.1.1.5
   2-tetradecanoyl-sn-glycerol 3-phosphate + H2O -> Glycerol 3-phosphate + 2 H+ + Tetradecanoate (n-C14:0)  (cytosol)
   Genes: pldB

103. 2-acyl-glycerophospho-ethanolamine acyltransferase (n-C14:0)
   2-Acyl-sn-glycero-3-phosphoethanolamine (n-C14:0) + ATP C10H12N5O13P3 + Tetradecanoate (n-C14:0) -> AMP C10H12N5O7P + Phosphatidylethanolamine (ditetradecanoyl, n-C14:0) + Diphosphate  (cytosol)
   Genes: aas

104. 2-acyl-glycerophospho-glycerol acyltransferase (n-C14:0)
   2-Acyl-sn-glycero-3-phosphoglycerol (n-C14:0) + ATP C10H12N5O13P3 + Tetradecanoate (n-C14:0) -> AMP C10H12N5O7P + Phosphatidylglycerol (ditetradecanoyl, n-C14:0) + Diphosphate  (cytosol)
   Genes: aas

105. Lysophospholipase L2 (2-acylglycerophosphotidate, n-C14:1), EC 3.1.1.5
   2-tetradec-7-enoyl-sn-glycerol 3-phosphate + H2O -> Glycerol 3-phosphate + 2 H+ + Tetradecenoate (n-C14:1)  (cytosol)
   Genes: pldB

106. 2-acyl-glycerophospho-ethanolamine acyltransferase (n-C14:1)
   2-Acyl-sn-glycero-3-phosphoethanolamine (n-C14:1) + ATP C10H12N5O13P3 + Tetradecenoate (n-C14:1) -> AMP C10H12N5O7P + Phosphatidylethanolamine (ditetradec-7-enoyl, n-C14:1) + Diphosphate  (cytosol)
   Genes: aas

107. 2-acyl-glycerophospho-glycerol acyltransferase (n-C14:1)
   2-Acyl-sn-glycero-3-phosphoglycerol (n-C14:1) + ATP C10H12N5O13P3 + Tetradecenoate (n-C14:1) -> AMP C10H12N5O7P + Phosphatidylglycerol (ditetradec-7-enoyl, n-C14:1) + Diphosphate  (cytosol)
   Genes: aas

108. Lysophospholipase L2 (2-acylglycerophosphotidate, n-C16:0), EC 3.1.1.5
   2-hexadecanoyl-sn-glycerol 3-phosphate + H2O -> Glycerol 3-phosphate + 2 H+ + Hexadecanoate (n-C16:0)  (cytosol)
   Genes: pldB

109. 2-acyl-glycerophospho-ethanolamine acyltransferase (n-C16:0), EC 2.3.1.40
   2-Acyl-sn-glycero-3-phosphoethanolamine (n-C16:0) + ATP C10H12N5O13P3 + Hexadecanoate (n-C16:0) -> AMP C10H12N5O7P + Phosphatidylethanolamine (dihexadecanoyl, n-C16:0) + Diphosphate  (cytosol)
   Genes: aas

110. 2-acyl-glycerophospho-glycerol acyltransferase (n-C16:0)
   2-Acyl-sn-glycero-3-phosphoglycerol (n-C16:0) + ATP C10H12N5O13P3 + Hexadecanoate (n-C16:0) -> AMP C10H12N5O7P + Phosphatidylglycerol (dihexadecanoyl, n-C16:0) + Diphosphate  (cytosol)
   Genes: aas

111. Lysophospholipase L2 (2-acylglycerophosphotidate, n-C16:1)
   2-hexadec-9-enoyl-sn-glycerol 3-phosphate + H2O -> Glycerol 3-phosphate + 2 H+ + Hexadecenoate (n-C16:1)  (cytosol)
   Genes: pldB

112. 2-acyl-glycerophospho-ethanolamine acyltransferase (n-C16:1)
   2-Acyl-sn-glycero-3-phosphoethanolamine (n-C16:1) + ATP C10H12N5O13P3 + Hexadecenoate (n-C16:1) -> AMP C10H12N5O7P + Phosphatidylethanolamine (dihexadec-9enoyl, n-C16:1) + Diphosphate  (cytosol)
   Genes: aas

113. 2-acyl-glycerophospho-glycerol acyltransferase (n-C16:1)
   2-Acyl-sn-glycero-3-phosphoglycerol (n-C16:1) + ATP C10H12N5O13P3 + Hexadecenoate (n-C16:1) -> AMP C10H12N5O7P + Phosphatidylglycerol (dihexadec-9-enoyl, n-C16:1) + Diphosphate  (cytosol)
   Genes: aas

Subsystem: Glycerophospholipid metabolism